One subsystem of AGORA2 Escherichia coli P0301867 3, a genome-scale metabolic model of Escherichia coli P0301867 3, version 2.01: 3 reactions and 2 genes.

- 6,7-dihydrobiopterin + H+ + NADH → NAD+ + 5,6,7,8-tetrahydrobiopterin in the cytosol. 6, 7-Dihydropteridine Reductase (EC 1.5.1.34), encoded by ECP03018673_RS02940. MetaNetX MNXR97436.
- GTP + H2O → 7,8-dihydroneopterin 3-triphosphate(4-) + Formate + H+ in the cytosol. GTP Cyclohydrolase I (EC 3.5.4.16), encoded by 1116067.3.2400_1.peg. Rhea 17476; KEGG R00424; MetaNetX MNXR100453.
- 6,7-dihydrobiopterin + H+ + NADPH → NADP+ + 5,6,7,8-tetrahydrobiopterin in the cytosol. NADPH:6, 7-Dihydropteridine Oxidoreductase Ec:1.5.1.34, encoded by ECP03018673_RS02940. MetaNetX MNXR105334.

Subsystem: Tetrahydrobiopterin metabolism